Andres (Talon-Jost/SynCom): genome-scale metabolic model of an organism or community that the file does not name
File Andres.xml in the GitHub repository Talon-Jost/SynCom.
gapseq version: 1.4.0; Sequence DB md5sum: 954ab58 (2024-11-06, Bacteria)

The model has 2918 reactions, 2491 metabolites and 1302 genes. Metabolites by compartment: cytosol 2270, extracellular space 197, periplasm 24.

Subsystems (reactions, genes):
- Reactions with no subsystem: 372, 209
- Exchange and demand reactions: 198, 0
- oleate beta-oxidation: 113, 22
- palmitate biosynthesis II (type II fatty acid synthase): 95, 22
- stearate biosynthesis II (bacteria and plants): 95, 22
- PWY-8279: 86, 21
- fatty acid salvage: 81, 9
- stearate biosynthesis IV: 81, 21
- phytol degradation: 80, 49
- serotonin degradation: 79, 42
- anteiso-branched-chain fatty acid biosynthesis: 71, 20
- odd iso-branched-chain fatty acid biosynthesis: 71, 20
- even iso-branched-chain fatty acid biosynthesis: 71, 20
- 2-methyl-branched fatty acid beta-oxidation: 70, 16
- sphingosine and sphingosine-1-phosphate metabolism: 68, 49
- fatty acid beta-oxidation I: 67, 6
- valproate beta-oxidation: 66, 15
- fatty acid beta-oxidation II (peroxisome): 65, 6
- fatty acid beta-oxidation VI (peroxisome): 65, 6
- platensimycin biosynthesis: 62, 7
- palmitoleate biosynthesis I (from (5Z)-dodec-5-enoate): 62, 18
- ceramide and sphingolipid recycling and degradation (yeast): 61, 37
- fatty acid elongation -- saturated: 61, 15
- (5Z)-dodecenoate biosynthesis II: 61, 16
- ceramide degradation by alpha-oxidation: 60, 37
- benzoyl-CoA biosynthesis: 60, 5
- mycolate biosynthesis: 60, 39
- octane oxidation: 59, 40
- (8E,10E)-dodeca-8,10-dienol biosynthesis: 59, 8
- noradrenaline and adrenaline degradation: 58, 41
- streptorubin B biosynthesis: 58, 34
- fatty acid alpha-oxidation II: 57, 36
- 8-amino-7-oxononanoate biosynthesis I: 57, 16
- anandamide biosynthesis I: 57, 2
- anandamide biosynthesis II: 57, 2
- palmitoyl ethanolamide biosynthesis: 57, 2
- (5Z)-dodecenoate biosynthesis I: 56, 15
- gondoate biosynthesis (anaerobic): 56, 15
- oleate biosynthesis IV (anaerobic): 56, 15
- heterolactic fermentation: 54, 28
- diacylglycerol and triacylglycerol biosynthesis: 54, 3
- suberin monomers biosynthesis: 53, 11
- stigma estolide biosynthesis: 53, 2
- tetradecanoate biosynthesis (mitochondria): 53, 17
- cis-vaccenate biosynthesis: 52, 18
- CDP-diacylglycerol biosynthesis II: 51, 4
- CDP-diacylglycerol biosynthesis I: 51, 4
- pyrimidine deoxyribonucleotides de novo biosynthesis I: 50, 20
- type I lipoteichoic acid biosynthesis (S. aureus): 49, 3
- plasmalogen biosynthesis I (aerobic): 49, 5
- pyrimidine deoxyribonucleotides de novo biosynthesis III: 48, 19
- cutin biosynthesis: 47, 5
- stearate biosynthesis I (animals and fungi): 47, 5
- sporopollenin precursors biosynthesis: 47, 5
- octanoyl-[acyl-carrier protein] biosynthesis (mitochondria, yeast): 47, 14
- L-tryptophan degradation V (side chain pathway): 46, 37
- docosahexaenoate biosynthesis III (6-desaturase, mammals): 46, 5
- (4Z,7Z,10Z,13Z,16Z)-docosapentaenoate biosynthesis (6-desaturase): 46, 5
- methyl ketone biosynthesis (engineered): 46, 5
- aromatic biogenic amine degradation (bacteria): 44, 35
- adipate biosynthesis: 44, 7
- adipate degradation: 44, 7
- cholesterol degradation to androstenedione II (cholesterol dehydrogenase): 44, 6
- glycolysis I (from glucose 6-phosphate): 43, 13
- ethanol degradation II: 43, 45
- glycolysis III (from glucose): 42, 12
- L-tryptophan degradation X (mammalian, via tryptamine): 42, 33
- dopamine degradation: 42, 33
- phenylacetate degradation I (aerobic): 42, 5
- benzoyl-CoA degradation I (aerobic): 42, 5
- stearate biosynthesis III (fungi): 42, 35
- putrescine degradation III: 41, 32
- cholesterol degradation to androstenedione I (cholesterol oxidase): 41, 5
- 8-amino-7-oxononanoate biosynthesis IV: 40, 12
- palmitate biosynthesis I (type I fatty acid synthase): 40, 38
- glycolysis II (from fructose 6-phosphate): 39, 12
- BIFIDOSHUNT2: 39, 16
- 4-hydroxybenzoate biosynthesis III (plants): 39, 5
- oleate biosynthesis I (plants): 39, 8
- 6-gingerol analog biosynthesis (engineered): 39, 7
- Bifidobacterium shunt: 38, 16
- androstenedione degradation: 38, 4
- androstenedione degradation II (anaerobic): 38, 4
- phosphatidate biosynthesis (yeast): 38, 4
- pyruvate fermentation to hexanol (engineered): 37, 13
- pyruvate fermentation to isobutanol (engineered): 36, 18
- pyrimidine deoxyribonucleotides de novo biosynthesis IV: 36, 17
- long chain fatty acid ester synthesis (engineered): 35, 12
- pyrimidine deoxyribonucleotides biosynthesis from CTP: 35, 17
- 3-hydroxypropanoate/4-hydroxybutanate cycle: 35, 35
- glycolysis IV (plant cytosol): 35, 12
- fatty acid biosynthesis initiation (type I): 35, 41
- phenylethanol biosynthesis: 35, 10
- salidroside biosynthesis: 35, 10
- capsaicin biosynthesis: 35, 6
- Spodoptera littoralis pheromone biosynthesis: 35, 4
- L-glutamate degradation V (via hydroxyglutarate): 34, 23
- formaldehyde assimilation II (assimilatory RuMP Cycle): 34, 5
- CDP-diacylglycerol biosynthesis III: 34, 3
- oleate biosynthesis III (cyanobacteria): 34, 2
- pyrimidine deoxyribonucleotides de novo biosynthesis II: 33, 8
- mitochondrial NADPH production (yeast): 33, 51
- long-chain fatty acid activation: 33, 5
- wax esters biosynthesis II: 33, 5
- gamma-linolenate biosynthesis II (animals): 33, 5
- linoleate biosynthesis II (animals): 33, 5
- phosphatidylcholine acyl editing: 33, 5
- alkane biosynthesis II: 33, 5
- icosapentaenoate biosynthesis II (6-desaturase, mammals): 33, 5
- icosapentaenoate biosynthesis III (8-desaturase, mammals): 33, 5
- cardiolipin biosynthesis III: 33, 1
- cardiolipin biosynthesis II: 33, 1
- cardiolipin biosynthesis I: 33, 1
- phosphatidylethanolamine biosynthesis I: 32, 2
- UTP and CTP dephosphorylation I: 31, 12
- dZTP biosynthesis: 31, 6
- pyruvate fermentation to butanol I: 31, 24
- 1,3-propanediol biosynthesis (engineered): 31, 5
- glutathione-mediated detoxification I: 31, 8
- glutathione-mediated detoxification II: 31, 8
- L-phenylalanine degradation IV (mammalian, via side chain): 31, 26
- L-isoleucine degradation I: 31, 7
- ethanol degradation IV: 30, 41
- tunicamycin biosynthesis: 30, 4
- adenosine nucleotides degradation I: 30, 4
- (R)- and (S)-3-hydroxybutanoate biosynthesis (engineered): 30, 12
- pyruvate fermentation to butanol II (engineered): 29, 15
- histamine degradation: 29, 33
- TCA cycle I (prokaryotic): 29, 15
- detoxification of reactive carbonyls in chloroplasts: 29, 4
- 10-cis-heptadecenoyl-CoA degradation (yeast): 29, 4
- 10-trans-heptadecenoyl-CoA degradation (reductase-dependent, yeast): 29, 4
- 9-cis, 11-trans-octadecadienoyl-CoA degradation (isomerase-dependent, yeast): 29, 4
- 4-oxopentanoate degradation: 29, 10
- unsaturated, even numbered fatty acid beta-oxidation: 29, 4
- inosine 5'-phosphate degradation: 28, 3
- guanosine nucleotides degradation II: 28, 3
- adenosine nucleotides degradation II: 28, 2
- methylaspartate cycle: 28, 18
- TCA cycle VII (acetate-producers): 28, 14
- indole glucosinolate activation (intact plant cell): 28, 4
- propanoate fermentation to 2-methylbutanoate: 28, 6
- pentachlorophenol degradation: 28, 22
- butanol and isobutanol biosynthesis (engineered): 27, 19
- guanosine nucleotides degradation I: 27, 2
- guanosine nucleotides degradation III: 27, 3
- TCA cycle IV (2-oxoglutarate decarboxylase): 27, 32
- partial TCA cycle (obligate autotrophs): 27, 14
- TCA cycle VI (Helicobacter): 27, 13
- formaldehyde assimilation III (dihydroxyacetone cycle): 27, 12
- L-arabinose degradation II: 27, 5
- ethanol degradation III: 26, 36
- 2-methylpropene degradation: 26, 11
- TCA cycle V (2-oxoglutarate synthase): 26, 13
- jasmonic acid biosynthesis: 26, 6
- methylglyoxal degradation III: 26, 4
- D-galactose degradation IV: 26, 4
- D-arabinose degradation V: 26, 4
- Rubisco shunt: 25, 8
- pyruvate fermentation to butanoate: 25, 20
- glutaryl-CoA degradation: 25, 15
- reductive TCA cycle I: 25, 12
- 3-methylbutanol biosynthesis (engineered): 25, 14
- 2-arachidonoylglycerol biosynthesis: 25, 3
- PWY-8427: 25, 10
- petroselinate biosynthesis: 25, 15
- glycogen degradation I: 24, 6
- aerobic respiration I (cytochrome c): 24, 27
- pyridine nucleotide cycling (plants): 24, 10
- hypotaurine degradation: 24, 35
- 4-hydroxy-2-nonenal detoxification: 24, 3
- L-phenylalanine degradation III: 24, 14
- fatty acid beta-oxidation (peroxisome, yeast): 24, 2
- 4-chlorocatechol degradation: 24, 21
- 3-chlorocatechol degradation I (ortho): 24, 21
- 4,5-dichlorocatechol degradation: 24, 21
- 3-chlorocatechol degradation II (ortho): 24, 21
- L-isoleucine biosynthesis I (from threonine): 23, 13
- gluconeogenesis I: 23, 14
- PWY-8404: 23, 11
- fatty acid alpha-oxidation I (plants): 23, 31
- alkane oxidation: 23, 31
- limonene degradation IV (anaerobic): 23, 31
- TCA cycle III (animals): 23, 12
- Calvin-Benson-Bassham cycle: 23, 8
- nicotine degradation IV: 23, 2
- camalexin biosynthesis: 23, 1
- gliotoxin biosynthesis: 23, 1
- Entner-Doudoroff pathway III (semi-phosphorylative): 22, 8
- ethanolamine utilization: 22, 14
- L-tyrosine degradation III: 22, 13
- catechol degradation to beta-ketoadipate: 22, 3
- sitosterol degradation to androstenedione: 22, 2
- bacterial bioluminescence: 22, 4
- L-isoleucine biosynthesis III: 21, 10
- L-valine biosynthesis: 21, 10
- glycolysis V (Pyrococcus): 21, 8
- 2-oxoisovalerate decarboxylation to isobutanoyl-CoA: 21, 17
- acetylene degradation: 21, 13
- methyl tert-butyl ether degradation: 21, 10
- glycogen degradation II: 21, 4
- FOLATE-SYN-GS1: 21, 9
- L-valine degradation II: 21, 10
- L-leucine degradation III: 21, 10
- L-isoleucine degradation II: 21, 10
- L-valine degradation I: 21, 30
- thyroid hormone metabolism II (via conjugation and/or degradation): 21, 1
- melatonin degradation I: 21, 1
- NAD(P)/NADPH interconversion: 20, 15
- adenine and adenosine salvage III: 20, 3
- sucrose biosynthesis II: 20, 6
- L-methionine biosynthesis I: 20, 8
- homocysteine and cysteine interconversion: 20, 6
- 4-methylcatechol degradation (ortho cleavage): 20, 5
- saponin biosynthesis II: 20, 0
- heme degradation I: 20, 0
- nicotine degradation V: 20, 0
- tRNA charging: 20, 23
- NAD/NADP-NADH/NADPH cytosolic interconversion (yeast): 19, 33
- guanosine ribonucleotides de novo biosynthesis: 19, 4
- guanine and guanosine salvage II: 19, 3
- L-glutamine biosynthesis III: 19, 7
- ethanol degradation I: 19, 11
- pyruvate fermentation to ethanol I: 19, 11
- pyruvate fermentation to ethanol III: 19, 11
- reductive TCA cycle II: 19, 16
- TCA cycle II (plants and fungi): 19, 12
- gluconeogenesis III: 19, 10
- L-methionine biosynthesis II (plants): 19, 8
- ethylbenzene degradation (anaerobic): 19, 1
- 4-ethylphenol degradation (anaerobic): 19, 1
- 10-trans-heptadecenoyl-CoA degradation (MFE-dependent, yeast): 19, 1
- phenylethylamine degradation I: 19, 20
- TYR-DEG-4HPAC: 19, 19
- cob(II)yrinate a,c-diamide biosynthesis II (late cobalt incorporation): 19, 11
- aerobic respiration III (alternative oxidase pathway): 19, 16
- L-isoleucine biosynthesis IV: 18, 13
- L-methionine degradation III: 18, 15
- pyruvate fermentation to ethanol II: 18, 15
- Fe(II) oxidation: 18, 24
- guanine and guanosine salvage: 18, 3
- anaerobic energy metabolism (invertebrates, cytosol): 18, 11
- indole-3-acetate biosynthesis II: 18, 6
- L-lysine degradation V: 18, 14
- (S)-propane-1,2-diol degradation: 18, 10
- L-tryptophan degradation VI (via tryptamine): 18, 1
- melatonin degradation II: 18, 1
- bile acid biosynthesis, neutral pathway: 18, 4
- peptidoglycan recycling I: 17, 6
- firefly bioluminescence: 17, 21
- NAD salvage pathway III (to nicotinamide riboside): 17, 4
- UTP and CTP de novo biosynthesis: 17, 4
- adenosine deoxyribonucleotides de novo biosynthesis II: 17, 4
- guanosine deoxyribonucleotides de novo biosynthesis II: 17, 4
- guanosine deoxyribonucleotides de novo biosynthesis I: 17, 4
- adenosine deoxyribonucleotides de novo biosynthesis: 17, 4
- Entner-Doudoroff pathway II (non-phosphorylative): 17, 6
- TCA cycle VIII (Chlamydia): 17, 15
- acetaldehyde biosynthesis I: 17, 9
- pentose phosphate pathway (non-oxidative branch) II: 17, 4
- phospholipid remodeling (phosphatidate, yeast): 17, 1
- palmitoleate biosynthesis III (cyanobacteria): 17, 1
- L-isoleucine biosynthesis II: 16, 12
- ppGpp biosynthesis: 16, 5
- purine deoxyribonucleosides salvage: 16, 4
- glucose and glucose-1-phosphate degradation: 16, 3
- L-phenylalanine degradation VI (Stickland reaction): 16, 12
- beta-alanine biosynthesis II: 16, 21
- folate transformations II: 16, 8
- purine ribonucleosides degradation: 16, 2
- mandelate degradation I: 16, 27
- PWY-8440: 16, 11
- alpha-tomatine degradation: 15, 1
- linamarin degradation: 15, 1
- coumarin biosynthesis (via 2-coumarate): 15, 1
- lotaustralin degradation: 15, 1
- cellulose degradation II (fungi): 15, 1
- linustatin bioactivation: 15, 1
- neolinustatin bioactivation: 15, 1
- pyrimidine deoxyribonucleotides dephosphorylation: 15, 3
- C4 photosynthetic carbon assimilation cycle, PEPCK type: 15, 16
- pyrimidine deoxyribonucleotide phosphorylation: 15, 4
- adenine and adenosine salvage I: 15, 3
- ethylmalonyl-CoA pathway: 15, 15
- seleno-amino acid biosynthesis (plants): 15, 11
- L-tyrosine degradation V (Stickland reaction): 15, 12
- PWY-8017-2: 15, 12
- propanoyl-CoA degradation II: 15, 13
- starch biosynthesis: 15, 5
- N10-formyl-tetrahydrofolate biosynthesis: 15, 8
- oleate biosynthesis II (animals and fungi): 15, 1
- 1,4-dichlorobenzene degradation: 15, 21
- 3,5-dichlorocatechol degradation: 15, 21
- EXC-STARCH-N27: 14, 13
- 3-hydroxypropanoate cycle: 14, 24
- C4 photosynthetic carbon assimilation cycle, NAD-ME type: 14, 13
- CMP phosphorylation: 14, 3
- hypoglycin biosynthesis: 14, 5
- PWY-8425: 14, 13
- PEPTIDOGLYCANSYN-PWY2: 14, 13
- L-lysine biosynthesis IV: 14, 4
- L-tryptophan degradation to 2-amino-3-carboxymuconate semialdehyde: 14, 4
- 4-hydroxybenzoate biosynthesis I (eukaryotes): 14, 22
- pentose phosphate pathway (non-oxidative branch): 14, 4
- ubiquinol-8 biosynthesis (eukaryotic): 14, 5
- chlorosalicylate degradation: 14, 21
- ubiquinol-10 biosynthesis (eukaryotic): 14, 4
- starch degradation I: 13, 4
- NAD phosphorylation and dephosphorylation: 13, 7
- 2-oxoglutarate decarboxylation to succinyl-CoA: 13, 15
- (S)-lactate fermentation to propanoate, acetate and hydrogen: 13, 13
- pyridoxal 5'-phosphate biosynthesis I: 13, 13
- sucrose degradation II (sucrose synthase): 13, 3
- glyoxylate cycle: 13, 4
- glutathione degradation (DUG pathway-yeast): 13, 3
- 3-hydroxy-4-methyl-anthranilate biosynthesis II: 13, 3
- tropane alkaloids biosynthesis: 13, 7
- benzoate degradation I (aerobic): 13, 4
- methylerythritol phosphate pathway I: 13, 7
- methylerythritol phosphate pathway II: 13, 7
- xanthine and xanthosine salvage: 13, 3
- adenine and adenosine salvage V: 13, 1
- purine deoxyribonucleosides degradation II: 13, 1
- purine deoxyribonucleosides degradation I: 13, 1
- retinol biosynthesis: 13, 3
- 3,4,6-trichlorocatechol degradation: 13, 20
- ubiquinol-6 biosynthesis from 4-hydroxybenzoate (eukaryotic): 13, 4
- ubiquinol-9 biosynthesis (eukaryotic): 13, 4
- ubiquinol-7 biosynthesis (eukaryotic): 13, 4
- ubiquinol-6 biosynthesis from 4-aminobenzoate (yeast): 13, 4
- glycerol-3-phosphate to fumarate electron transfer: 13, 3
- NADH to cytochrome bd oxidase electron transfer I: 13, 13
- NADH to cytochrome bo oxidase electron transfer I: 13, 13
- aerobic respiration II (cytochrome c) (yeast): 12, 26
- L-citrulline biosynthesis: 12, 17
- L-lysine biosynthesis V: 12, 2
- UDP-N-acetyl-D-glucosamine biosynthesis II: 12, 7
- formaldehyde assimilation I (serine pathway): 12, 14
- leukotriene biosynthesis: 12, 2
- peptido-conjugates in tissue regeneration biosynthesis: 12, 2
- L-tryptophan degradation I (via anthranilate): 12, 3
- sucrose degradation IV (sucrose phosphorylase): 12, 2
- muropeptide degradation: 12, 1
- starch degradation V: 12, 3
- glucose degradation (oxidative): 12, 7
- L-ascorbate biosynthesis VI (engineered pathway): 12, 4
- arsenic detoxification (mammals): 12, 2
- salinosporamide A biosynthesis: 12, 4
- fluoroacetate and fluorothreonine biosynthesis: 12, 18
- indole glucosinolate activation (herbivore attack): 12, 2
- ubiquinol-7 biosynthesis (prokaryotic): 12, 4
- ubiquinol-9 biosynthesis (prokaryotic): 12, 4
- ubiquinol-10 biosynthesis (prokaryotic): 12, 4
- ubiquinol-8 biosynthesis (prokaryotic): 12, 4
- fatty acid biosynthesis initiation I: 12, 33
- pyruvate decarboxylation to acetyl CoA: 11, 18
- purine nucleobases degradation II (anaerobic): 11, 11
- gallate degradation III (anaerobic): 11, 13
- polyhydroxybutanoate biosynthesis: 11, 11
- coenzyme B biosynthesis: 11, 1
- UDP-N-acetyl-D-galactosamine biosynthesis II: 11, 7
- sucrose degradation III (sucrose invertase): 11, 4
- incomplete reductive TCA cycle: 11, 9
- UMP biosynthesis I: 11, 7
- 4-hydroxyphenylacetate degradation: 11, 26
- uracil degradation I (reductive): 11, 7
- thymine degradation: 11, 7
- pentose phosphate pathway (partial): 11, 2
- L-histidine biosynthesis: 11, 11
- L-leucine degradation I: 11, 16
- 2,5-xylenol and 3,5-xylenol degradation: 11, 21
- nucleoside and nucleotide degradation (archaea): 11, 1
- phenylpropanoid biosynthesis: 11, 4
- 4-chloronitrobenzene degradation: 11, 21
- 5-chloro-3-methyl-catechol degradation: 11, 1
- 2,4-dichlorotoluene degradation: 11, 1
- 2,5-dichlorotoluene degradation: 11, 1
- 3,4-dichlorotoluene degradation: 11, 1
- nitrate reduction X (dissimilatory, periplasmic): 11, 1
- flavin biosynthesis I (bacteria and plants): 10, 7
- adenine salvage: 10, 4
- glycine biosynthesis II: 10, 15
- glycine cleavage: 10, 15
- 2-hydroxypenta-2,4-dienoate degradation: 10, 8
- L-glutamate degradation XI (reductive Stickland reaction): 10, 11
- L-arginine biosynthesis II (acetyl cycle): 10, 12
- L-arginine biosynthesis III (via N-acetyl-L-citrulline): 10, 12
- UDP-N-acetylmuramoyl-pentapeptide biosynthesis II (lysine-containing): 10, 11
- UDP-N-acetylmuramoyl-pentapeptide biosynthesis I (meso-diaminopimelate containing): 10, 11
- D-galactose degradation I (Leloir pathway): 10, 2
- L-arginine degradation X (arginine monooxygenase pathway): 10, 4
- pyruvate fermentation to propanoate I: 10, 9
- thiazole component of thiamine diphosphate biosynthesis II: 10, 8
- L-lysine biosynthesis I: 10, 11
- PWY-8187: 10, 5
- acrylate degradation: 10, 12
- sucrose degradation V (sucrose alpha-glucosidase): 10, 5
- tetrahydrofolate biosynthesis: 10, 3
- dTMP de novo biosynthesis (mitochondrial): 10, 5
- glycogen biosynthesis I (from ADP-D-Glucose): 10, 3
- dTDP-L-rhamnose biosynthesis: 10, 5
- glycogen biosynthesis III (from alpha-maltose 1-phosphate): 10, 4
- L-leucine biosynthesis: 10, 6
- m-cresol degradation: 10, 19
- backdoor pathway of androgen biosynthesis: 10, 2
- arachidonate metabolites biosynthesis: 10, 6
- fatty acid beta-oxidation V (unsaturated, odd number, di-isomerase-dependent): 10, 3
- oleate beta-oxidation (isomerase-dependent, yeast): 10, 3
- peptidoglycan recycling II: 9, 2
- flavin biosynthesis III (fungi): 9, 7
- pyridoxal 5'-phosphate salvage I: 9, 7
- pyridoxal 5'-phosphate salvage II (plants): 9, 7
- 4-amino-2-methyl-5-diphosphomethylpyrimidine biosynthesis II: 9, 7
- L-proline biosynthesis I: 9, 4
- L-Ndelta-acetylornithine biosynthesis: 9, 15
- 4-aminobutanoate degradation V: 9, 14
- L-arginine degradation I (arginase pathway): 9, 12
- PWY-8086-GS: 9, 11
- UDP-N-acetyl-D-glucosamine biosynthesis I: 9, 4
- L-lysine degradation X: 9, 38
- photorespiration: 9, 11
- L-arginine degradation VI (arginase 2 pathway): 9, 3
- 3-hydroxy-4-methyl-anthranilate biosynthesis I: 9, 2
- L-tryptophan degradation IV (via indole-3-lactate): 9, 5
- photorespiration II: 9, 14
- photorespiration III: 9, 13
- folate transformations I: 9, 7
- inosine-5'-phosphate biosynthesis I: 9, 6
- phytate degradation I: 9, 6
- L-lysine degradation II (L-pipecolate pathway): 9, 11
- flavonoid biosynthesis: 9, 2
- allopregnanolone biosynthesis: 9, 1
- di-trans,poly-cis-undecaprenyl phosphate biosynthesis: 9, 2
- PWY66-429: 9, 31
- vitamin K-epoxide cycle: 9, 2
- MQL6-NADH-OXIDO: 9, 2
- starch degradation II: 9, 4
- pyruvate fermentation to (R)-acetoin I: 8, 7
- protocatechuate degradation I (meta-cleavage pathway): 8, 25
- chitin degradation II (Vibrio): 8, 1
- chitin degradation III (Serratia): 8, 1
- MUC-GLYCAN DEG: 8, 1
- NAD phosphorylation and transhydrogenation: 8, 3
- glyoxylate assimilation: 8, 18
- NAD de novo biosynthesis I (from aspartate): 8, 7
- L-proline degradation I: 8, 12
- trehalose degradation V: 8, 2
- GDP-glucose biosynthesis: 8, 2
- indole-3-acetate biosynthesis III (bacteria): 8, 1
- indole-3-acetate biosynthesis IV (bacteria): 8, 1
- acrylonitrile degradation I: 8, 1
- L-aspartate degradation II: 8, 6
- L-glutamate degradation II: 8, 9
- sulfolactate degradation III: 8, 7
- coenzyme M biosynthesis II: 8, 7
- 2-methylcitrate cycle I: 8, 9
- L-lysine biosynthesis II: 8, 10
- L-lysine biosynthesis VI: 8, 7
- L-lysine degradation I: 8, 37
- felinine and 3-methyl-3-sulfanylbutan-1-ol biosynthesis: 8, 7
- SO4ASSIM-PWY2: 8, 4
- UMP biosynthesis II: 8, 7
- UDP-N-acetylmuramoyl-pentapeptide biosynthesis III (meso-diaminopimelate containing): 8, 7
- L-proline biosynthesis III: 8, 3
- TRPSYN-PWY2: 8, 9
- rosmarinic acid biosynthesis I: 8, 9
- L-tyrosine degradation I: 8, 8
- GDP-mannose biosynthesis: 8, 4
- formaldehyde oxidation I: 8, 4
- glycerol-3-phosphate shuttle: 8, 1
- glucosylglycerol biosynthesis: 8, 2
- glycerol degradation I: 8, 1
- starch degradation III: 8, 2
- inosine-5'-phosphate biosynthesis III: 8, 5
- 1,3-dimethylbenzene degradation to 3-methylbenzoate: 8, 26
- 1,4-dimethylbenzene degradation to 4-methylbenzoate: 8, 26
- 3-chlorotoluene degradation II: 8, 26
- salicin biosynthesis: 8, 26
- D-phenylglycine degradation: 8, 26
- toluene degradation to benzoate: 8, 26
- caffeine degradation III (bacteria, via demethylation): 8, 2
- theophylline degradation: 8, 2
- indole-3-acetate biosynthesis V (bacteria and fungi): 8, 1
- testosterone and androsterone degradation to androstendione: 8, 5
- leucopelargonidin and leucocyanidin biosynthesis: 8, 1
- pinobanksin biosynthesis: 8, 1
- leucodelphinidin biosynthesis: 8, 1
- flavonoid biosynthesis (in equisetum): 8, 1
- 3,8-divinyl-chlorophyllide a biosynthesis I (aerobic, light-dependent): 8, 4
- 3,8-divinyl-chlorophyllide a biosynthesis III (aerobic, light independent): 8, 4
- cholesterol biosynthesis (diatoms): 8, 2
- adenosylcobinamide-GDP biosynthesis from cobyrinate a,c-diamide: 8, 4
- nitrate reduction IX (dissimilatory): 8, 2
- pyruvate fermentation to (R)-acetoin II: 7, 6
- pyruvate fermentation to (S)-acetoin: 7, 6
- flavin biosynthesis II (archaea): 7, 5
- succinate to chytochrome c oxidase via cytochrome c6: 7, 13
- succinate to cytochrome c oxidase via plastocyanin: 7, 13
- UTP and CTP dephosphorylation II: 7, 11
- NAD salvage pathway I (PNC VI cycle): 7, 8
- methylglyoxal degradation VI: 7, 29
- reductive glycine pathway of autotrophic CO2 fixation: 7, 7
- ethylene biosynthesis II (microbes): 7, 11
- L-aspartate degradation I: 7, 6
- L-aspartate biosynthesis: 7, 6
- (R)-cysteate degradation: 7, 6
- 2-methylcitrate cycle II: 7, 8
- drosopterin and aurodrosopterin biosynthesis: 7, 4
- THRBIOSYN-GS: 7, 5
- PWY1ZNC-1: 7, 4
- UMP biosynthesis III: 7, 6
- L-ascorbate biosynthesis IV (animals, D-glucuronate pathway): 7, 2
- L-tryptophan biosynthesis: 7, 9
- benzoate biosynthesis II (CoA-independent, non-beta-oxidative): 7, 28
- myo-inositol degradation I: 7, 6
- glucosinolate biosynthesis from homomethionine: 7, 5
- glucosinolate biosynthesis from phenylalanine: 7, 5
- glucosinolate biosynthesis from tryptophan: 7, 5
- glucosinolate biosynthesis from tyrosine: 7, 5
- S-(6-hydroxy-4-methylhexan-4-yl)-L-cysteinylglycine degradation: 7, 5
- glucosinolate biosynthesis from dihomomethionine: 7, 5
- glucosinolate biosynthesis from trihomomethionine: 7, 5
- glucosinolate biosynthesis from tetrahomomethionine: 7, 5
- glucosinolate biosynthesis from pentahomomethionine: 7, 5
- glucosinolate biosynthesis from hexahomomethionine: 7, 5
- nitrate reduction I (denitrification): 7, 5
- folate polyglutamylation: 7, 5
- streptomycin biosynthesis: 7, 3
- CDP-6-deoxy-D-gulose biosynthesis: 7, 3
- beta-alanine biosynthesis I: 7, 25
- succinate fermentation to butanoate: 7, 10
- myo-inositol biosynthesis: 7, 1
- D-myo-inositol (1,4,5)-trisphosphate degradation: 7, 1
- phosphopantothenate biosynthesis I: 7, 4
- 4-hydroxymandelate degradation: 7, 19
- L-threonine degradation III (to methylglyoxal): 7, 2
- L-phenylalanine degradation V: 7, 3
- phosphatidylcholine biosynthesis II: 7, 1
- methylsalicylate degradation: 7, 1
- methyl indole-3-acetate interconversion: 7, 1
- 2-amino-3-carboxymuconate semialdehyde degradation to 2-hydroxypentadienoate: 7, 21
- heme b biosynthesis I (aerobic): 7, 2
- phytosterol biosynthesis (plants): 7, 5
- icosapentaenoate metabolites biosynthesis: 7, 3
- adenosylcobinamideGDP salvage from cobinamide II: 7, 2
- LNT-DEGRADATION: 7, 5
- glycerol-3-phosphate to cytochrome bo oxidase electron transfer: 7, 0
- glycerol-3-phosphate to hydrogen peroxide electron transport: 7, 0
- glycerophosphodiester degradation: 7, 0
- (aminomethyl)phosphonate degradation: 6, 3
- glyphosate degradation III: 6, 3
- methylgallate degradation: 6, 4
- trehalose degradation II (cytosolic): 6, 2
- glycolate and glyoxylate degradation I: 6, 8
- tetrapyrrole biosynthesis I (from glutamate): 6, 7
- NAD salvage pathway II (PNC IV cycle): 6, 7
- PWY-8148: 6, 1
- nitric oxide biosynthesis II (mammals): 6, 4
- C4 photosynthetic carbon assimilation cycle, NADP-ME type: 6, 8
- adenine and adenosine salvage II: 6, 3
- chitin degradation to ethanol: 6, 8
- glycine betaine degradation I: 6, 7
- L-isoleucine biosynthesis V: 6, 6
- cis-genanyl-CoA degradation: 6, 11
- L-ornithine biosynthesis I: 6, 8
- UDP-alpha-D-glucose biosynthesis I: 6, 2
- erythro-tetrahydrobiopterin biosynthesis I: 6, 3
- 6-hydroxymethyl-dihydropterin diphosphate biosynthesis I: 6, 2
- threo-tetrahydrobiopterin biosynthesis: 6, 3
- L-lysine biosynthesis III: 6, 5
- crotonyl-CoA/ethylmalonyl-CoA/hydroxybutyryl-CoA cycle (engineered): 6, 2
- L-cysteine biosynthesis I: 6, 6
- L-ascorbate biosynthesis I (L-galactose pathway): 6, 2
- S-methyl-5-thio-alpha-D-ribose 1-phosphate degradation III: 6, 6
- L-phenylalanine degradation II (anaerobic): 6, 24
- L-phenylalanine biosynthesis I: 6, 8
- L-phenylalanine biosynthesis III (cytosolic, plants): 6, 7
- avenanthramide biosynthesis: 6, 6
- 4-aminobutanoate degradation III: 6, 30
- L-lysine degradation XI (mammalian): 6, 9
- UDP-N-acetyl-D-galactosamine biosynthesis III: 6, 2
- 1,5-anhydrofructose degradation: 6, 3
- L-cysteine biosynthesis III (from L-homocysteine): 6, 5
- 1,2-propanediol biosynthesis from lactate (engineered): 6, 3
- 4-deoxy-L-threo-hex-4-enopyranuronate degradation: 6, 3
- 3,6-anhydro-alpha-L-galactopyranose degradation: 6, 3
- biotin-carboxyl carrier protein assembly: 6, 8
- IMPSYN-HIGH-HCO3: 6, 5
- L-leucine degradation IV (Stickland reaction): 6, 2
- ethylene glycol degradation: 6, 24
- chorismate biosynthesis from 3-dehydroquinate: 6, 5
- L-carnitine biosynthesis: 6, 23
- FUCDEGRA-NP: 6, 7
- trypanothione biosynthesis: 6, 1
- estradiol biosynthesis I (via estrone): 6, 4
- toluene degradation II (aerobic) (via 4-methylcatechol): 6, 2
- 4-nitrotoluene degradation II: 6, 20
- 2-aminophenol degradation: 6, 20
- cob(II)yrinate a,c-diamide biosynthesis I (early cobalt insertion): 6, 3
- 24-epi-campesterol, fucosterol, and clionasterol biosynthesis (diatoms): 6, 3
- adenosylcobalamin biosynthesis from adenosylcobinamide-GDP I: 6, 2
- adeninyl adenosylcobamide biosynthesis from adenosylcobinamide-GDP: 6, 2
- 2-methyladeninyl adenosylcobamide biosynthesis from adenosylcobinamide-GDP: 6, 2
- 5-methoxy-6-methylbenzimidazolyl adenosylcobamide biosynthesis from adenosylcobinamide-GDP: 6, 2
- 5-methoxybenzimidazolyl adenosylcobamide biosynthesis from adenosylcobinamide-GDP: 6, 2
- 5-methylbenzimidazolyl adenosylcobamide biosynthesis from adenosylcobinamide-GDP: 6, 2
- 5-hydroxybenzimidazolyl adenosylcobamide biosynthesis from adenosylcobinamide-GDP: 6, 2
- benzimidazolyl adenosylcobamide biosynthesis from adenosylcobinamide-GDP: 6, 2
- lipid IVA biosynthesis: 6, 6
- lipid IVA biosynthesis (Vibrio cholerae serogroup O1 El Tor): 6, 6
- lipid IVA biosynthesis (P. putida): 6, 6
- lipid IVA biosynthesis (P. gingivalis): 6, 6
- lipid IVA biosynthesis (generic): 6, 6
- lipid IVA biosynthesis (H. pylori): 6, 6
- thiazole component of thiamine diphosphate biosynthesis I: 6, 6
- THIAZOLE-SYN-GS1: 6, 6
- phospholipases: 6, 3
- acyl-[acyl-carrier protein] thioesterase pathway: 6, 3
- palmitoleate biosynthesis II (plants and bacteria): 6, 3
- mycobacterial sulfolipid biosynthesis: 6, 3
- succinate to cytochrome bo oxidase electron transfer: 6, 3
- NADH to fumarate electron transfer: 6, 3
- succinate to cytochrome bd oxidase electron transfer: 6, 3
- hydrogen to fumarate electron transfer: 6, 3
- succinate to plastoquinol oxidase: 6, 3
- trehalose degradation VI (periplasmic): 5, 1
- glutathione-peroxide redox reactions: 5, 2
- phosphate acquisition: 5, 4
- adenosine ribonucleotides de novo biosynthesis: 5, 4
- coenzyme A biosynthesis I (prokaryotic): 5, 3
- cyanate degradation: 5, 4
- NAD salvage pathway V (PNC V cycle): 5, 5
- NAD de novo biosynthesis IV (anaerobic): 5, 5
- NAD de novo biosynthesis III: 5, 5
- urea cycle: 5, 4
- L-carnitine degradation III: 5, 30
- L-threonine degradation V: 5, 4
- glycine betaine degradation III: 5, 6
- 2'-deoxy-alpha-D-ribose 1-phosphate degradation: 5, 3
- L-lysine fermentation to acetate and butanoate: 5, 17
- ketogenesis: 5, 9
- L-ornithine biosynthesis II: 5, 3
- ammonia assimilation cycle III: 5, 2
- L-asparagine biosynthesis III (tRNA-dependent): 5, 7
- trehalose degradation I (low osmolarity): 5, 3
- nicotine biosynthesis: 5, 4
- glyphosate degradation II: 5, 2
- L-arginine degradation II (AST pathway): 5, 13
- tetrahydromonapterin biosynthesis: 5, 2
- preQ0 biosynthesis: 5, 2
- 6-hydroxymethyl-dihydropterin diphosphate biosynthesis IV (Plasmodium): 5, 2
- toxoflavin biosynthesis: 5, 3
- L-lysine degradation IV: 5, 30
- D-xylose degradation IV: 5, 6
- L-arabinose degradation IV: 5, 6
- cyanide detoxification I: 5, 1
- L-histidine degradation II: 5, 7
- assimilatory sulfate reduction III: 5, 5
- L-arginine biosynthesis IV (archaebacteria): 5, 5
- ARGSYN-SUCC-PWY: 5, 8
- L-serine biosynthesis I: 5, 3
- S-methyl-5-thio-alpha-D-ribose 1-phosphate degradation II: 5, 6
- L-phenylalanine biosynthesis II: 5, 9
- L-histidine degradation V: 5, 5
- coumarins biosynthesis (engineered): 5, 5
- beta-alanine degradation II: 5, 8
- ethylene glycol biosynthesis (engineered): 5, 3
- D-sorbitol degradation I: 5, 1
- mannitol degradation II: 5, 3
- nitrate reduction VII (denitrification): 5, 3
- putrescine degradation I: 5, 25
- acrylate degradation II: 5, 7
- LWP-GS: 5, 2
- pyrimidine ribonucleosides salvage III: 5, 2
- diethylphosphate degradation: 5, 4
- phosphatidylcholine biosynthesis I: 5, 1
- Entner-Doudoroff shunt: 5, 3
- D-galacturonate degradation I: 5, 3
- D-fructuronate degradation: 5, 3
- 5-aminoimidazole ribonucleotide biosynthesis I: 5, 4
- inosine-5'-phosphate biosynthesis II: 5, 4
- N-methyl-Δ1-pyrrolinium cation biosynthesis: 5, 1
- PHLOROGLUCINOL-DEG-PWY: 5, 1
- trans-3-hydroxy-L-proline degradation: 5, 2
- rosmarinic acid biosynthesis II: 5, 19
- 5'-deoxyadenosine degradation I: 5, 2
- 4-nitrotoluene degradation I: 5, 26
- p-cymene degradation to p-cumate: 5, 26
- (-)-dehydrodiconiferyl alcohol degradation: 5, 26
- ceramide degradation: 5, 1
- sorbitol biosynthesis II: 5, 0
- PWY-8142: 5, 0
- protocatechuate degradation II (ortho-cleavage pathway): 5, 4
- 4-sulfocatechol degradation: 5, 22
- D-galactarate degradation I: 5, 5
- D-glucarate degradation I: 5, 5
- tetrahydropteridine recycling: 5, 2
- chlorogenic acid biosynthesis I: 5, 3
- choline biosynthesis I: 5, 2
- dTDP-D-desosamine biosynthesis: 5, 3
- dTDP-N-acetylviosamine biosynthesis: 5, 3
- siroheme biosynthesis: 5, 1
- 4-hydroxyacetophenone degradation: 5, 26
- pinoresinol degradation: 5, 21
- cholesterol biosynthesis (plants, early side-chain reductase): 5, 2
- ergosterol biosynthesis I: 5, 2
- cholesterol biosynthesis (algae, late side-chain reductase): 5, 2
- fatty acid beta-oxidation III (unsaturated, odd number): 5, 2
- oleate beta-oxidation (thioesterase-dependent, yeast): 5, 2
- oleate beta-oxidation (reductase-dependent, yeast): 5, 2
- lipid IVA biosynthesis (2,3-diamino-2,3-dideoxy-D-glucopyranose-containing): 5, 5
- adenosylcobinamide-GDP salvage from cobinamide I: 5, 1
- cobalamin salvage (eukaryotic): 5, 2
- poly-hydroxy fatty acids biosynthesis: 5, 1
- maresin biosynthesis: 5, 1
- linoleate metabolites biosynthesis: 5, 1
- docosahexaenoate metabolites biosynthesis: 5, 1
- mycobactin biosynthesis: 5, 10
- plasmalogen degradation: 5, 2
- peptidoglycan maturation (meso-diaminopimelate containing): 5, 4
- superoxide radicals degradation: 4, 6
- PWY2: 4, 5
- choline degradation II: 4, 4
- PWY1: 4, 12
- ascorbate recycling (cytosolic): 4, 2
- nitric oxide biosynthesis I (plants): 4, 2
- reductive acetyl coenzyme A pathway I (homoacetogenic bacteria): 4, 2
- NAD biosynthesis from 2-amino-3-carboxymuconate semialdehyde: 4, 4